One subsystem of SRR22360830_bin.16 (ParkinsonLab/Chicken_microbiome), a genome-scale metabolic model of an organism or community that the file does not name: 3 reactions and 1 gene.

1. N-Acetyl-D-glucosamine-6-phosphate amidohydrolase, EC 3.5.1.25, 3.5.1.80
   H2O + N-Acetyl-D-glucosamine 6-phosphate -> D-Glucosamine phosphate + Acetate  (cytosol)
   Genes: k141_105727_4542_5669

2. N-Acetyl-D-galactosamine 6-phosphate amidohydrolase, EC 3.5.1.25, 3.5.1.80
   H2O + N-Acetyl-D-galactosamine 6-phosphate <-> Acetate + D-Galactosamine 6-phosphate  (cytosol)
   Genes: k141_105727_4542_5669

3. ATP:D-tagatose-6-phosphate 1-phosphotransferase, EC 2.7.1.56
   ATP + D-Tagatose 6-phosphate -> H+ + ADP + D-Tagatose 1,6-biphosphate  (cytosol)

Subsystem: N-acetyl-D-galactosamine degradation